One subsystem of AGORA2 Staphylococcus epidermidis VCU144, a genome-scale metabolic model of Staphylococcus epidermidis VCU144, version 2.01: 22 reactions and 17 genes.

1. acetyl-CoA C-acyltransferase (butanoyl-CoA) (r), EC 2.3.1.16
   Acetyl-CoA + Butanoyl-CoA <-> 3-Oxohexanoyl-CoA + Coenzyme A  (cytosol)
   Genes: (SEVCU144_RS07970 or SEVCU144_RS01115) or (WP_002468633.1 or SEVCU144_RS01115 or WP_002467916.1 or SEVCU144_RS07970)

2. acetyl-CoA C-acyltransferase (hexanoyl-CoA) (r), EC 2.3.1.16
   Acetyl-CoA + Hexanoyl-CoA (n-C6:0CoA) <-> 3-Oxooctanoyl-CoA + Coenzyme A  (cytosol)
   Genes: SEVCU144_RS07970 or SEVCU144_RS01115

3. acetyl-CoA C-acyltransferase (octanoyl-CoA) (r), EC 2.3.1.16
   Acetyl-CoA + Octanoyl-CoA (n-C8:0CoA) <-> 3-Oxodecanoyl-CoA + Coenzyme A  (cytosol)
   Genes: SEVCU144_RS07970 or SEVCU144_RS01115

4. acetyl-CoA C-acyltransferase (decanoyl-CoA) (r), EC 2.3.1.16
   Acetyl-CoA + Decanoyl-CoA (n-C10:0CoA) <-> 3-Oxododecanoyl-CoA + Coenzyme A  (cytosol)
   Genes: SEVCU144_RS07970 or SEVCU144_RS01115

5. acetyl-CoA C-acyltransferase (dodecanoyl-CoA) (r), EC 2.3.1.16
   Acetyl-CoA + Dodecanoyl-CoA (n-C12:0CoA) <-> 3-Oxotetradecanoyl-CoA + Coenzyme A  (cytosol)
   Genes: SEVCU144_RS07970 or SEVCU144_RS01115

6. acetyl-CoA C-acyltransferase (tetradecanoyl-CoA) (r), EC 2.3.1.16
   Acetyl-CoA + Tetradecanoyl-CoA (n-C14:0CoA) <-> 3-oxopalmitoyl-CoA(4-) + Coenzyme A  (cytosol)
   Genes: SEVCU144_RS07970 or SEVCU144_RS01115

7. O-Acylcarnitine acylhydrolase
   Water + O-Acylcarnitine <-> R total + L-Carnitine + proton  (cytosol)
   Genes: SEVCU144_RS06270

8. Acetyl Coenzyme A Carboxylase, EC 6.4.1.2
   Acetyl-CoA + ATP + Bicarbonate -> ADP + proton + Malonyl-CoA + hydrogenphosphate  (cytosol)
   Genes: SEVCU144_RS03350 or SEVCU144_RS03345

9. Malonyl Coenzyme A-Acp Transacylase, EC 2.3.1.85
   acyl carrier protein + Malonyl-CoA <-> Coenzyme A + Malonyl-[acyl-carrier protein]  (cytosol)
   Genes: WP_001830062.1 or SEVCU144_RS08555

10. Acetyl Coenzyme A Acp Transacylase, EC 2.3.1.38
   acyl carrier protein + Acetyl-CoA <-> Acetyl-ACP + Coenzyme A  (cytosol)
   Genes: SEVCU144_RS03115 and SEVCU144_RS03120

11. fatty-acid-CoA thioesterase (hexadecanoate), EC 3.1.2.2, 3.1.2.22
   Water + Palmitoyl-CoA (n-C16:0CoA) -> Coenzyme A + proton + Hexadecanoate (n-C16:0)  (cytosol)
   Genes: WP_001831194.1

12. fatty-acid-CoA thioesterase (octadecanoate), EC 3.1.2.2
   Water + Stearoyl-CoA (n-C18:0CoA) -> Coenzyme A + proton + octadecanoate (n-C18:0)  (cytosol)
   Genes: WP_001831194.1

13. fatty-acid-CoA thioesterase (octadecenoate)
   Water + Octadecenoyl-CoA (n-C18:1CoA) -> Coenzyme A + proton + octadecenoate (n-C18:1)  (cytosol)
   Genes: WP_001831194.1

14. (3S)-3-Hydroxyacyl-CoA:NAD+ oxidoreductase
   (S)-3-Hydroxyacyl-CoA + Nicotinamide adenine dinucleotide <-> 3-Oxoacyl-CoA + proton + Nicotinamide adenine dinucleotide - reduced  (cytosol)
   Genes: SEVCU144_RS10465 or EQW00_RS03020 [WP_002438397.1] or SEVCU144_RS05045

15. Palmitoyl Coenzyme A Hydrolase, EC 3.1.2.2
   Water + alpha-Linolenoyl-CoA -> Coenzyme A + proton + alpha-linolenate  (cytosol)
   Genes: WP_001831194.1

16. Palmitoyl Coenzyme A Hydrolase, EC 3.1.2.2
   Water + timnodonyl coenzyme A -> Coenzyme A + proton + timnodonic acid C20:5, n-3  (cytosol)
   Genes: WP_001831194.1

17. Palmitoyl Coenzyme A Hydrolase, EC 3.1.2.2
   cervonyl coenzyme A + Water -> Coenzyme A + cervonic acid, C22:6 n-3 + proton  (cytosol)
   Genes: WP_001831194.1

18. Palmitoyl Coenzyme A Hydrolase, EC 3.1.2.2
   Water + linoleic coenzyme A -> Coenzyme A + proton + linoleate  (cytosol)
   Genes: WP_001831194.1

19. Palmitoyl Coenzyme A Hydrolase, EC 3.1.2.2
   Water + gamma-linolenoyl-CoA(4-) -> Coenzyme A + proton + gamma-linolenate  (cytosol)
   Genes: WP_001831194.1

20. Palmitoyl Coenzyme A Hydrolase, EC 3.1.2.2
   dihomo-gamma-linolenyl coenzyme A + Water -> Coenzyme A + dihomo-gamma-linolenic acid (n-6) + proton  (cytosol)
   Genes: WP_001831194.1

21. Palmitoyl Coenzyme A Hydrolase, EC 3.1.2.2
   arachidonoyl-CoA(4-) + Water -> arachidonate + Coenzyme A + proton  (cytosol)
   Genes: WP_001831194.1

22. Palmitoyl-CoA:retinol O-acyltransferase
   O2 + Palmitoyl-CoA (n-C16:0CoA) + All-trans-Retinol -> Retinyl Palmitate + Coenzyme A + Water  (cytosol)
   Genes: pta [WP_001832032.1] or SEVCU144_RS00270

Genes: SEVCU144_RS07970, SEVCU144_RS01115, WP_002468633.1, WP_002467916.1, SEVCU144_RS06270, SEVCU144_RS03350, SEVCU144_RS03345, SEVCU144_RS03115, SEVCU144_RS03120, WP_001831194.1, SEVCU144_RS10465, EQW00_RS03020, SEVCU144_RS05045, WP_001830062.1, SEVCU144_RS08555, pta, SEVCU144_RS00270

Subsystem: Fatty acid oxidation